# Cardiolipin Biosynthesis CL(12:0/a-13:0/a-21:0/i-21:0) (SMP0191912)

Organism: Homo sapiens
Category: Metabolite Pathway / Metabolic

## Description
Cardiolipin (CL) is an important component of the inner mitochondrial membrane where it constitutes about 20% of the total lipid composition. It is essential for the optimal function of numerous enzymes that are involved in mitochondrial energy metabolism (Wikipedia). Cardiolipin biosynthesis occurs mainly in the mitochondria, but there also exists an alternative synthesis route for CDP-diacylglycerol that takes place in the endoplasmic reticulum. This second route may supplement this pathway. All membrane-localized enzymes are coloured dark green in the image. First, dihydroxyacetone phosphate (or glycerone phosphate) from glycolysis is used by the cytosolic enzyme glycerol-3-phosphate dehydrogenase [NAD(+)] to synthesize sn-glycerol 3-phosphate. Second, the mitochondrial outer membrane enzyme glycerol-3-phosphate acyltransferase esterifies an acyl-group to the sn-1 position of sn-glycerol 3-phosphate to form 1-acyl-sn-glycerol 3-phosphate (lysophosphatidic acid or LPA). Third, the enzyme 1-acyl-sn-glycerol-3-phosphate acyltransferase converts LPA into phosphatidic acid (PA or 1,2-diacyl-sn-glycerol 3-phosphate) by esterifying an acyl-group to the sn-2 position of the glycerol backbone. PA is then transferred to the inner mitochondrial membrane to continue cardiolipin synthesis. Fourth, magnesium-dependent phosphatidate cytidylyltransferase catalyzes the conversion of PA into CDP-diacylglycerol. Fifth, CDP-diacylglycerol--glycerol-3-phosphate 3-phosphatidyltransferase synthesizes phosphatidylglycerophosphate (PGP). Sixth, phosphatidylglycerophosphatase and protein-tyrosine phosphatase dephosphorylates PGP to form phosphatidylglycerol (PG). Last, cardiolipin synthase catalyzes the synthesis of cardiolipin by transferring a phosphatidyl group from a second CDP-diacylglycerol to PG. It requires a divalent metal cation cofactor.

## Reactions among these elements
1. Dihydroxyacetone phosphate + NADH => Glycerol 3-phosphate + NAD; catalysed by Glycerol-3-phosphate dehydrogenase [NAD(+)], cytoplasmic (GPD1)
2. Lauroyl-CoA + Glycerol 3-phosphate => Coenzyme A + LysoPA(12:0/0:0); catalysed by Glycerol-3-phosphate acyltransferase (GPAM), glycerol-3-phosphate acyltransferase

## Proteins
Glycerol-3-phosphate dehydrogenase [NAD(+)], cytoplasmic (GPD1, P21695); 1-Acyl-sn-glycerol-3-phosphate acyltransferase epsilon (AGPAT5, Q9NUQ2); Phosphatidate cytidylyltransferase 2 (CDS2, O95674); CDP-diacylglycerol--glycerol-3-phosphate 3-phosphatidyltransferase, mitochondrial (PGS1, Q32NB8); Phosphatidylglycerophosphatase and protein-tyrosine phosphatase 1 (PTPMT1, Q8WUK0); Cardiolipin synthase (CRLS1, Q9UJA2); Glycerol-3-phosphate acyltransferase

## Genes in the diagram
GPAM

## Metabolites
Anteisotridecanoyl-CoA; CDP-DG(a-21:0/i-21:0); Coenzyme A; Cytidine monophosphate; Cytidine triphosphate; Dihydroxyacetone phosphate; Glycerol 3-phosphate; Hydrogen Ion; Lauroyl-CoA; LysoPA(12:0/0:0); NAD; NADH; PG(16:0/16:0); Phosphate; Pyrophosphate; Water

## References
PMID 16678169, PMID 21173190, PMID 22409430, PMID 18238778, PMID 16460752, PMID 24549054, PMID 7772607, PMID 14702039, PMID 17974005